Sulfur relay system - Clostridium perfringens 13
KEGG pathway cpe04122
Organism: Clostridium perfringens 13 (Prokaryotes > Bacteria > Clostridia > Clostridium)
Derived from the reference map by orthology, which does not show that the pathway is active here.
Class: Genetic Information Processing > Folding, sorting and degradation

Interactions and regulation (reference wiring, genes placed by orthology)
* CPE1052 [ynjE] is linked to CPE1413 [iscS]/CPE1785 [iscS] (relation type not given).

Genes
* CPE1413: iron-sulfur cofactor synthesis protein [K04487; EC 2.8.1.7]
* CPE1785: iron-sulfur cofactor synthesis protein [K04487; EC 2.8.1.7]
* CPE1783: probable tRNA (5-methylaminomethyl-2-thiouridylate)-methyltransferase [K00566; EC 2.8.1.13]
* CPE1790: molybdenum cofactor biosynthesis protein [K03639; EC 4.1.99.22]
* CPE1052: probable thiosulfate sulfur transferase [K21028; EC 2.8.1.11]
* CPE2083: molybdenum cofactor biosynthesis protein [K03637; EC 4.6.1.17]
